A KEGG organism pathway
Organism: Streptococcus sp. KHUD_015
Derived from the reference map by orthology, which does not show that the pathway is active here.
Only part of this genome's gene assignments is listed here.

Reactions
* Pyruvate => (S)-2-Acetolactate. (S)-2-Acetolactate + CO2 <=> 2 Pyruvate (R00226, EC 2.2.1.6). Catalysed by acetolactate synthase I/III small subunit: ilvN (ACORHU_01280).
* Butanal => Butanoyl-CoA. Butanal + CoA + NAD+ <=> Butanoyl-CoA + NADH + H+ (R01172, EC 1.2.1.10). Catalysed by acetaldehyde dehydrogenase / alcohol dehydrogenase: adhE (ACORHU_09225).

Name of this pathway: Butanoate metabolism - Streptococcus sp. KHUD_015
KEGG pathway stku00650
Class: Metabolism > Carbohydrate metabolism
